# Cardiolipin Biosynthesis CL(15:0/i-16:0/i-21:0/i-22:0) (PW306808)

Organism: Mus musculus
Category: Metabolic
Propagated by homology from PW224837

## Summary
Cardiolipin (CL) is an important component of the inner mitochondrial membrane where it constitutes about 20% of the total lipid composition. It is essential for the optimal function of numerous enzymes that are involved in mitochondrial energy metabolism (Wikipedia). Cardiolipin biosynthesis occurs mainly in the mitochondria, but there also exists an alternative synthesis route for CDP-diacylglycerol that takes place in the endoplasmic reticulum. This second route may supplement this pathway. All membrane-localized enzymes are coloured dark green in the image. First, dihydroxyacetone phosphate (or glycerone phosphate) from glycolysis is used by the cytosolic enzyme glycerol-3-phosphate dehydrogenase [NAD(+)] to synthesize sn-glycerol 3-phosphate. Second, the mitochondrial outer membrane enzyme glycerol-3-phosphate acyltransferase esterifies an acyl-group to the sn-1 position of sn-glycerol 3-phosphate to form 1-acyl-sn-glycerol 3-phosphate (lysophosphatidic acid or LPA). Third, the enzyme 1-acyl-sn-glycerol-3-phosphate acyltransferase converts LPA into phosphatidic acid (PA or 1,2-diacyl-sn-glycerol 3-phosphate) by esterifying an acyl-group to the sn-2 position of the glycerol backbone. PA is then transferred to the inner mitochondrial membrane to continue cardiolipin synthesis. Fourth, magnesium-dependent phosphatidate cytidylyltransferase catalyzes the conversion of PA into CDP-diacylglycerol. Fifth, CDP-diacylglycerol--glycerol-3-phosphate 3-phosphatidyltransferase synthesizes phosphatidylglycerophosphate (PGP). Sixth, phosphatidylglycerophosphatase and protein-tyrosine phosphatase dephosphorylates PGP to form phosphatidylglycerol (PG). Last, cardiolipin synthase catalyzes the synthesis of cardiolipin by transferring a phosphatidyl group from a second CDP-diacylglycerol to PG. It requires a divalent metal cation cofactor.

## Proteins
Glycerol-3-phosphate dehydrogenase [NAD(+)], cytoplasmic (Gpd1, P13707); Glycerol-3-phosphate dehydrogenase [NAD(+)], cytoplasmic (Gpd1, Q5DTS5); 1-Acyl-sn-glycerol-3-phosphate acyltransferase epsilon (Agpat5, Q9D1E8); 1-acyl-sn-glycerol-3-phosphate acyltransferase epsilon (Agpat5, Q8CGN6); Phosphatidate cytidylyltransferase 2 (Cds2, Q99L43); Phosphatidate cytidylyltransferase 2 (Cds2, Q6NSU1); CDP-diacylglycerol--glycerol-3-phosphate 3-phosphatidyltransferase, mitochondrial (Pgs1, Q8BHF7); CDP-diacylglycerol--glycerol-3-phosphate 3-phosphatidyltransferase, mitochondrial (Pgs1, Q8R4R7); Phosphatidylglycerophosphatase and protein-tyrosine phosphatase 1 (Ptpmt1, Q66GT5); Phosphatidylglycerophosphatase and protein-tyrosine phosphatase 1 (Ptpmt1, Q9D622); Glycerol-3-phosphate acyltransferase; Cardiolipin synthase

## Genes in the diagram
Gpam, Crls1

## Metabolites
CDP-DG(15:0/15:0); Coenzyme A; Cytidine monophosphate; Cytidine triphosphate; Dihydroxyacetone phosphate; Glycerol 3-phosphate; Hydrogen Ion; LysoPA(15:0/0:0); NAD; NADH; Oleoyl-CoA; PA(15:0/15:0); PG(16:0/16:0); PGP(15:0/15:0); Phosphate; Pyrophosphate; Tetradecanoyl-CoA ; Water

## Reactions among these elements
1. Dihydroxyacetone phosphate + NADH => Glycerol 3-phosphate + NAD; enzyme: Glycerol-3-phosphate dehydrogenase [NAD(+)], cytoplasmic (Gpd1)
2. CDP-DG(15:0/15:0) + Glycerol 3-phosphate => PGP(15:0/15:0) + Cytidine monophosphate; enzyme: CDP-diacylglycerol--glycerol-3-phosphate 3-phosphatidyltransferase, mitochondrial